One subsystem of C_beijerinckii_13821 (DriesClose/Validation-PaRMMoSaHN), a genome-scale metabolic model of an organism or community that the file does not name: 3 reactions.

reaction | equation | compartment | EC | gene rule | PMID
3-oxoadipate:NAD+ oxidoreductase | H+ + NADH + Maleylacetate => NAD + 3-Oxoadipate | cytosol | 1.3.1.32 | - | -
3-oxoadipate:NADP+ oxidoreductase | H+ + NADPH + Maleylacetate => NADP + 3-Oxoadipate | cytosol | 1.3.1.32 | - | -
maleylacetate reductase | H+ + NADH + 5-Methylmaleylacetate => NAD + 2-Methyl-3-oxoadipate | cytosol | 1.3.1.32 | - | -

Subsystem: 3-chlorocatechol degradation I (ortho)